Oxidative Phosphorylation in Caecibacter massiliensis Marseille P2974
Subsystem of EMBL GEMs Caecibacter massiliensis Marseille P2974, a genome-scale metabolic model of Caecibacter massiliensis Marseille P2974. It holds 4 reactions and 2 genes.
The model file names no subsystems; reactions are grouped by the subsystem or pathway that their identifiers have in BiGG, VMH, KEGG or MetaCyc, so a group may be only a fragment of its pathway.

- L-Lactate + Ubiquinone-8 → Pyruvate + Ubiquinol-8 in the cytosol. L-Lactate dehydrogenase (ubiquinone) (EC 1.1.2.3), encoded by WP_075581309.1.
- L-Lactate + Menaquinone 8 → Menaquinol 8 + Pyruvate in the cytosol. L-Lactate dehydrogenase (menaquinone) (EC 1.1.2.3), encoded by WP_075581309.1.
- 2 H+ [cytosol] + Nitrate [cytosol] + Ubiquinol-8 [cytosol] → H2O [cytosol] + Nitrite [cytosol] + Ubiquinone-8 [cytosol] + 2 H+ [periplasm]. Nitrate reductase (Ubiquinol-8) (periplasm), no gene assigned.
- H+ + NADPH + Oxidized thioredoxin → NADP+ + Reduced thioredoxin in the cytosol. Thioredoxin reductase (NADPH) (EC 1.8.1.9), encoded by WP_059077301.1.